# Selenocompound metabolism - Burkholderia thailandensis E444
KEGG pathway btj00450
Organism: Burkholderia thailandensis E444 (Prokaryotes > Bacteria > Betaproteobacteria > Burkholderia)
Genes are placed on KEGG's reference pathway by orthology. The organism may not use every step.
Class: Metabolism > Metabolism of other amino acids

## Reactions
- L-Selenocysteine => L-Alanine + Hydrogen selenide. L-Selenocysteine + Reduced acceptor <=> Hydrogen selenide + L-Alanine + Acceptor (R03599, EC 4.4.1.16). Catalysed by cysteine desulfurase / selenocysteine lyase: sufS (BTJ_190).
- Hydrogen selenide => Selenophosphoric acid. ATP + Hydrogen selenide + H2O <=> AMP + Selenophosphoric acid + Orthophosphate (R03595, EC 2.7.9.3). Catalysed by selenide, water dikinase: selD (BTJ_4052).
- L-Seryl-tRNA(Sec) + Selenophosphoric acid => L-Selenocysteinyl-tRNA(Sec). L-Seryl-tRNA(Sec) + Selenophosphoric acid <=> L-Selenocysteinyl-tRNA(Sec) + Orthophosphate (R08219, EC 2.9.1.1). Catalysed by L-seryl-tRNA(Ser) seleniumtransferase: selA (BTJ_5034).
- Selenate => Adenylyl selenate. ATP + Selenate <=> Diphosphate + Adenylyl selenate (R04929, EC 2.7.7.4). Catalysed by sulfate adenylyltransferase subunit 1: cysN (BTJ_1605); sulfate adenylyltransferase subunit 2: BTJ_412, cysD (BTJ_1606).
- L-Selenocystathionine => Selenohomocysteine. L-Selenocystathionine + H2O <=> Selenohomocysteine + Ammonia + Pyruvate (R04941, EC 4.4.1.13). Catalysed by cysteine-S-conjugate beta-lyase: metC (BTJ_699).
- Selenohomocysteine => L-Selenomethionine. Selenohomocysteine + 5-Methyltetrahydropteroyltri-L-glutamate <=> L-Selenomethionine + Tetrahydropteroyltri-L-glutamate (R09365, EC 2.1.1.13, 2.1.1.14). Catalysed by 5-methyltetrahydrofolate--homocysteine methyltransferase: BTJ_2106, metH (BTJ_2107); 5-methyltetrahydropteroyltriglutamate--homocysteine methyltransferase: metE (BTJ_3372).
- L-Selenomethionine => Methaneselenol. L-Selenomethionine + H2O <=> Methaneselenol + Ammonia + 2-Oxobutanoate (R04770, EC 4.4.1.11). Catalysed by methionine-gamma-lyase: BTJ_3403.
- L-Selenomethionine => Selenomethionyl-tRNA(Met). ATP + L-Selenomethionine + tRNA(Met) <=> AMP + Diphosphate + Selenomethionyl-tRNA(Met) (R04773, EC 6.1.1.10). Catalysed by methionyl-tRNA synthetase: metG (BTJ_1568).
- Selenite => Hydrogen selenide. Hydrogen selenide + 3 NADP+ + 3 H2O <=> Selenite + 3 NADPH + 5 H+ (R03596, EC 1.8.1.9). Catalysed by thioredoxin reductase (NADPH): trxB (BTJ_3322).
- Methylselenic acid => Methaneselenol. 2 NADPH + 2 H+ + Methylselenic acid <=> 2 NADP+ + 2 H2O + Methaneselenol (R09372, EC 1.8.1.9). Catalysed by thioredoxin reductase (NADPH): trxB.
